5-aminoimidazole ribonucleotide biosynthesis II in Phytophthora infestans
Subsystem of 16bestgem Phytophthora infestans, a genome-scale metabolic model of Phytophthora infestans. It holds 4 reactions and 8 genes.

reaction | equation | compartment | EC | gene rule | PMID
5-Phospho-D-ribosylamine:glycine ligase (ADP-forming) | 5-phospho-β-D-ribosylamine + ATP + glycine -> H+ + ADP + phosphate + N1-(5-phospho-β-D-ribosyl)glycinamide | cytosol | - | (PITG_01996T0) or (PITG_12300T0) or (PITG_16812T0) or (PITG_20994T0) | -
2-(Formamido)-N1-(5-phosphoribosyl)acetamidine cyclo-ligase | ATP + 2-(formamido)-N1-(5-phospho-β-D-ribosyl)acetamidine -> H+ + ADP + phosphate + 5-amino-1-(5-phospho-β-D-ribosyl)imidazole | cytosol | - | (PITG_01996T0) or (PITG_12300T0) or (PITG_16812T0) | -
5'-Phosphoribosylformylglycinamide:L-glutamine amido-ligase | N2-formyl-N1-(5-phospho-β-D-ribosyl)glycinamide + ATP + L-glutamine + H2O -> phosphate + 2-(formamido)-N1-(5-phospho-β-D-ribosyl)acetamidine + H+ + L-glutamate + ADP | cytosol | - | (PITG_15630T0) or (PITG_11457T0) | -
5-Phosphoribosylamine:pyrophosphate phosphoribosyltransferase | 5-phospho-β-D-ribosylamine + diphosphate + L-glutamate <-> 5-phospho-α-D-ribose 1-diphosphate + L-glutamine + H2O | cytosol | - | (PITG_03493T0) or (PITG_13738T0) | -